One subsystem of bin_084 (David-Lee86/min-com-choc), a genome-scale metabolic model of an organism or community that the file does not name: 10 reactions and 5 genes.

1. RXN0-6480
   a tRNA precursor with a 5' extension + H2O -> an uncharged tRNA + a tRNA fragment  (cytosol)

2. RXN0-6482
   a tRNA precursor with a short 3' extension + phosphate -> an uncharged tRNA + a ribonucleoside diphosphate  (cytosol)

3. RNase P
   a tRNA precursor with a 5' extension and a short 3' extension + H2O -> a tRNA precursor with a short 3' extension + a tRNA fragment  (cytosol)

4. RXN0-6484
   a tRNA precursor with a short 3' extension -> an uncharged tRNA + a nucleoside 5'-monophosphate  (cytosol)
   Genes: bin_084_contig3_225545_226237_-

5. RXN0-6481
   a tRNA precursor with a 5' extension and a short 3' extension + phosphate -> a tRNA precursor with a 5' extension + a ribonucleoside diphosphate  (cytosol)

6. RXN0-6483
   a tRNA precursor with a 5' extension and a short 3' extension -> a tRNA precursor with a 5' extension + a ribonucleoside 5'-monophosphate  (cytosol)
   Genes: bin_084_contig3_225545_226237_-

7. RXN0-6485
   a polycistronic tRNA precursor + H2O -> a tRNA precursor with a 5' extension and a short 3' extension + a polycistronic tRNA precursor  (cytosol)
   Genes: (bin_084_contig1_281355_283286_+) or (bin_084_contig1_279923_280948_+)

8. RXN0-6478
   a polycistronic tRNA precursor + H2O -> a tRNA precursor with a 5' extension and a long 3' trailer + a polycistronic tRNA precursor  (cytosol)
   Genes: (bin_084_contig1_281355_283286_+) or (bin_084_contig1_279923_280948_+)

9. RXN0-6479
   a tRNA precursor with a 5' extension and a long 3' trailer + H2O -> a tRNA precursor with a 5' extension and a short 3' extension + a nucleoside 5'-monophosphate  (cytosol)
   Genes: (bin_084_contig3_149471_149839_+) or (bin_084_contig3_150300_151454_+)

10. 5'-exoribonuclease (misleading)
   a tRNA precursor with a 5' extension and a long 3' trailer + H2O -> a tRNA precursor with a 5' extension + a ribonucleoside 5'-monophosphate  (cytosol)
   Genes: (bin_084_contig3_149471_149839_+) or (bin_084_contig3_150300_151454_+)

Subsystem: tRNA processing